acIB-AMD-7 (joshamilton/Hamilton_acI_2017): genome-scale metabolic model of an organism or community that the file does not name
File acIB-AMD-7.xml in the GitHub repository joshamilton/Hamilton_acI_2017.

The model has 361 reactions, 489 metabolites and 264 genes. Metabolites by compartment: cytosol 489.
The model file names no subsystems; reactions are grouped by the subsystem or pathway that their identifiers have in BiGG, VMH, KEGG or MetaCyc, so a group may be only a fragment of its pathway.

Subsystems (reactions, genes):
- Reactions with no subsystem: 116, 54
- Purine metabolism: 23, 15
- Pyrimidine metabolism: 17, 24
- Glycine, serine and threonine metabolism: 13, 17
- Phenylalanine, tyrosine and tryptophan biosynthesis: 12, 16
- Glycolysis / Gluconeogenesis: 12, 22
- Arginine and proline metabolism: 12, 13
- Cysteine and methionine metabolism: 11, 11
- Folate biosynthesis: 10, 11
- Amino sugar and nucleotide sugar metabolism: 9, 11
- Terpenoid backbone biosynthesis: 9, 5
- Pentose phosphate pathway: 8, 13
- Fatty acid biosynthesis: 7, 5
- Citrate cycle (TCA cycle): 6, 4
- Fatty acid elongation: 6, 1
- Vitamin B6 metabolism: 6, 7
- Pentose and glucuronate interconversions: 5, 6
- Ubiquinone and other terpenoid-quinone biosynthesis: 5, 5
- Nicotinate and nicotinamide metabolism: 5, 6
- Pantothenate and CoA biosynthesis: 5, 6
- Alanine, aspartate and glutamate metabolism: 4, 5
- Fructose and mannose metabolism: 4, 8
- Glycerophospholipid metabolism: 4, 2
- Pyruvate metabolism: 4, 6
- Valine, leucine and isoleucine degradation: 4, 3
- Porphyrin and chlorophyll metabolism: 4, 5
- Carotenoid biosynthesis: 3, 1
- One carbon pool by folate: 3, 3
- Lysine biosynthesis: 3, 4
- Propanoate metabolism: 3, 2
- Thiamine metabolism: 2, 2
- D-Alanine metabolism: 2, 2
- Glycerolipid metabolism: 2, 7
- Carbon fixation in photosynthetic organisms: 2, 4
- Valine, leucine and isoleucine biosynthesis: 2, 2
- Tyrosine metabolism: 2, 1
- Lysine degradation: 1, 1
- Histidine metabolism: 1, 6
- Methane metabolism: 1, 1
- Streptomycin biosynthesis: 1, 5
- superpathway of chorismate metabolism: 1, 2
- Peptidoglycan biosynthesis: 1, 1
- beta-Alanine metabolism: 1, 2
- Glutathione metabolism: 1, 3
- Glyoxylate and dicarboxylate metabolism: 1, 1
- Starch and sucrose metabolism: 1, 1
- Ascorbate and aldarate metabolism: 1, 1
- superpathway of histidine, purine, and pyrimidine biosynthesis: 1, 2
- Galactose metabolism: 1, 5
- aerobic respiration I (cytochrome c): 1, 2
- enterobacterial common antigen biosynthesis: 1, 3
- Carbon fixation pathways in prokaryotes: 1, 2